updated_calvin_cycle (AzizBenA/iABA974_SoF1_GEM): Exchange and demand reactions
Organism: an organism or community that the file does not name
248 reactions.

Boundary reactions, extracellular space, closed by default: 2,5-diketo-D-gluconate; 2-Aminoethylphosphonate; N 2 methyl 3 5 dinitrophenyl 4 methyl 3 5 dinitroaniline; 2-Phosphoglycolate; 3,4-Dihydroxybenzoate; N N bis 3 5 dinitrotolyl amine; 3 CMP; 3 Hydroxy 4 acetylthiobutanoic acid; 4-Aminobutanoate; 4-Aminobenzoate; 4-Hydroxy-benzyl alcohol; 4 Hydroxyphenylacetic acid C8H8O3; 4-Hydroxyphenylacetate; Cis 4 Hydroxy D proline; Trans 4 Hydroxy L proline; 4 Oxopentanoate; 5'-deoxyribose; 5-Methylcytosine; 6 acetylthiohexanoic acid; L-alanine-D-glutamate-meso-2,6-diaminoheptanedioate-D-alanine; L-alanine-L-glutamate; L-Cysteate; N-Carbamoylputrescine; 3 hydroxyheptanoic acid; 3 hydroxynonanoic acid; 3 Hydroxyphenylbutanoic acid; 3 Hydroxy 10 phenyldecanoic acid; 3 Hydroxy 7 phenylheptanoic acid; 3 Hydroxy 9 phenylnonanoic acid; 3 Hydroxy 8 phenyloctanoic acid; 3 Hydroxypentanoic acid; 3 hydroxy 5Z 8Z tetradecedienic acid; L Arabinitol; Acetate; Acetaldehyde; N-Acetyl-D-glucosamine; N-Acetyl-D-mannosamine; N-Acetylneuraminate; Cis-Aconitate; R Acetoin; Adenine; Agmatine; D-Alanine; L-Alanine; L alaninylhistidine; L alaninylleucine; L alaninylthreonine; L alaninyltryptophan; N-Acetyl-D-glucosamine(anhydrous)N-Acetylmuramic acid; Ampicillin; L-Arabinose; Arbutin 6-phosphate; Arbutin; L-Arginine; L-Ascorbate; L-Asparagine; Arsenite; Arsenate; L-Aspartate; (R)-3-Hydroxybutanoate; Benzoate; L-Carnosine; Cadmium; Cellobiose; Cys Gly; Choline; Choline sulfate; N,N'-diacetylchitobiose; Trans-Cinnamate; Chloramphenicol; Carbon monoxide; Coenzyme A; L-Carnitine; Cytosine; Hydrogen cyanide; Cyanate; L-Cysteine; Decanoate (n-C10:0); Dodecanoate (n-C12:0); Dextrin; Deoxyribose; 1-deoxy-D-xylulose; Enterochelin; Formaldehyde; Fe(III)dicitrate; Ferrypyoverdine P putida KT2440 specific; Fe-enterobactin; Folate; Formate; Formamide; D-Fructose; L-fuculose; Beta D-Galactose; D-Galactose; Galactitol; D-Galacturonate; D-Glucosamine; D-Glucose; Alpha D-glucose; D-Glucarate; D-Glucuronate; L-Glutamine; L-Glutamate; Glycine; Glycine betaine; Glycerol 2-phosphate; Glycerol 3-phosphate; Glycolate; L glycinylglutamine; L glycinylglutamate; Glycylglycine; L Glycinylmethionine; Glycylphenylalanine; L glycinylserine; Reduced glutathione; Guanine; Hydrogen peroxide; Hydrogen sulfide; H+; Bicarbonate; Hexadecanoate (n-C16:0); Hexadecenoate (n-C16:1); Hexanesulfonate; L-Histidine; L histidinylglycine; L histidinylhistidine; Heptanoate; Hexanoate (n-C6:0); Isocitrate; L-Isoleucine; Indole 3 acetate; Indole; Myo-Inositol; Lactose; D Leucine; L-Leucine; Leucylleucine; Linoleic acid (all cis C18:2) n-6; L-Lysine; M-Xylene; Maltose; Maltoheptaose; Maltohexaose; Maltotriose; Maltotetraose; D-Mannose; Melibiose; D-Methionine; L-Methionine; L methionine R oxide.
Boundary reactions, extracellular space, closed by default: L Methionine S oxide; D-Mannitol; Methanesulfonate; Sodium; NMN; Nitrite; Nitrate; Nitric oxide; Nonanoate; Novobiocin; Octadecanoate (n-C18:0); Octadecenoate (n-C18:1); Octanoate (n-C8:0); D-Ornithine; Ornithine; P-methyltoluene; Phenylethyl alcohol; Phenethylamine; Pentanesulfonate; L-Phenylalanine; 10 Phenyldecanoic acid; 7 Phenylheptanoic acid; 6 Phenylhexanoic acid; Protoheme; 9 Phenylnonanoic acid; 8 Phenyloctanoic acid; 5 phenylvaleric acid; Propanoyl phosphate; L-Proline; L-Prolinylglycine; Pentanoate; Putrescine; Petroselaidic acid; Pyridoxamine; Pyridoxine; Pyoverdine P putida specific; Raffinose; D-Ribose; L-Rhamnose; N Ribosylnicotinamide; Sulfur; Salmochelin-S4; Salmochelin-S4-Fe-III; D-Sorbitol; Selenate; L-Serine; Siroheme; Selenite; Sulfite; Spermidine; Sucrose; D-tartrate; Taurine; Thiocyanate; Tetrathionate; L-Threonine; 2 4 6 Trinitrotoluene; Toluene; Trehalose; L-Tryptophan; Thiosulfate; Tetradecanoate (n-C14:0); Tetradecenoate (n-C14:1); Tetracycline; D Tyrosine; L-Tyrosine; Urate; Urea; Vaccenic acid; D Valine; L-Valine; Vanillin; D-Xylose; D-Gluconate; Nitrogen; Succinate; Ethanol.
Boundary reactions, extracellular space, both ways: Calcium; Chloride; CO2; Co2+; Copper; Fe2+; Iron (Fe3+); Hydrogen; H2O; Potassium; Magnesium; Manganese; Molybdate; Ammonium; O2; Phosphate; Sulfate; Zinc.
Boundary reactions, cytosol, leaves the system: 2-Octaprenyl-6-hydroxyphenol; P-Cresol; Heme O C49H56FeN4O5.